Metabolic pathways - Ipomoea nil (Japanese morning glory) (part 1 of 14)
KEGG pathway ini01100
Organism: Ipomoea nil (Japanese morning glory) (Eukaryotes > Plants > Eudicots > Morning-glory family)
Derived from the reference map by orthology, which does not show that the pathway is active here.
Class: Pathway map

Fatty acid biosynthesis, elongation (module M00083, complete in this genome)
Step 1: Acetyl-[acyl-carrier protein] + Malonyl-[acyl-carrier protein] <=> Acetoacetyl-[acp]. Acetyl-[acyl-carrier protein] + Malonyl-[acyl-carrier protein] <=> Acetoacetyl-[acp] + CO2 + Acyl-carrier protein (R04355, EC 2.3.1.179). Catalysed by 3-oxoacyl-[acyl-carrier-protein] synthase II: 109147722, 109147729, 109148205, 109156244, 109161251, 109164929, 109165795, 109166360, 109188388, 109190539, 109192394, 109192517.
Step 2: Acetoacetyl-[acp] <=> (3R)-3-Hydroxybutanoyl-[acyl-carrier protein]. (3R)-3-Hydroxybutanoyl-[acyl-carrier protein] + NADP+ <=> Acetoacetyl-[acp] + NADPH + H+ (R04533, EC 1.1.1.100). Catalysed by 3-oxoacyl-[acyl-carrier protein] reductase: 109147434, 109158661, 109159307, 109181907.
Step 3: (3R)-3-Hydroxybutanoyl-[acyl-carrier protein] <=> But-2-enoyl-[acyl-carrier protein]. (3R)-3-Hydroxybutanoyl-[acyl-carrier protein] <=> But-2-enoyl-[acyl-carrier protein] + H2O (R04428, EC 4.2.1.59). Catalysed by 3-hydroxyacyl-[acyl-carrier-protein] dehydratase: 109167019.
Step 4: But-2-enoyl-[acyl-carrier protein] <=> Butyryl-[acp]. Butyryl-[acp] + NAD+ <=> But-2-enoyl-[acyl-carrier protein] + NADH + H+ (R04429, EC 1.3.1.9). Catalysed by enoyl-[acyl-carrier protein] reductase I: 109160361, 109181670. Alternatively: Butyryl-[acp] + NADP+ <=> But-2-enoyl-[acyl-carrier protein] + NADPH + H+ (R04430, EC 1.3.1.10, 1.3.1.-). Catalysed by enoyl-[acyl-carrier protein] reductase I: 109160361, 109181670; mitochondrial enoyl-[acyl-carrier protein] reductase / trans-2-enoyl-CoA reductase: 109192745.
Step 5: Butyryl-[acp] + Malonyl-[acyl-carrier protein] <=> 3-Oxohexanoyl-[acp]. Butyryl-[acp] + Malonyl-[acyl-carrier protein] <=> 3-Oxohexanoyl-[acp] + CO2 + Acyl-carrier protein (R04952, EC 2.3.1.179). Catalysed by 3-oxoacyl-[acyl-carrier-protein] synthase II: 109147722, 109147729, 109148205, 109156244, 109161251, 109164929, 109165795, 109166360, 109188388, 109190539, 109192394, 109192517.
Step 6: 3-Oxohexanoyl-[acp] <=> (3R)-3-Hydroxyhexanoyl-[acyl-carrier protein]. (3R)-3-Hydroxyhexanoyl-[acyl-carrier protein] + NADP+ <=> 3-Oxohexanoyl-[acp] + NADPH + H+ (R04953, EC 1.1.1.100). Catalysed by 3-oxoacyl-[acyl-carrier protein] reductase: 109147434, 109158661, 109159307, 109181907.
Step 7: (3R)-3-Hydroxyhexanoyl-[acyl-carrier protein] <=> trans-Hex-2-enoyl-[acp]. (3R)-3-Hydroxyhexanoyl-[acyl-carrier protein] <=> trans-Hex-2-enoyl-[acp] + H2O (R04954, EC 4.2.1.59). Catalysed by 3-hydroxyacyl-[acyl-carrier-protein] dehydratase: 109167019.
Step 8: trans-Hex-2-enoyl-[acp] <=> Hexanoyl-[acp]. Hexanoyl-[acp] + NAD+ <=> trans-Hex-2-enoyl-[acp] + NADH + H+ (R04955, EC 1.3.1.9). Catalysed by enoyl-[acyl-carrier protein] reductase I: 109160361, 109181670. Alternatively: Hexanoyl-[acp] + NADP+ <=> trans-Hex-2-enoyl-[acp] + NADPH + H+ (R04956, EC 1.3.1.10, 1.3.1.-). Catalysed by enoyl-[acyl-carrier protein] reductase I: 109160361, 109181670; mitochondrial enoyl-[acyl-carrier protein] reductase / trans-2-enoyl-CoA reductase: 109192745.
Step 9: Hexanoyl-[acp] + Malonyl-[acyl-carrier protein] <=> 3-Oxooctanoyl-[acp]. Hexanoyl-[acp] + Malonyl-[acyl-carrier protein] <=> 3-Oxooctanoyl-[acp] + CO2 + Acyl-carrier protein (R04957, EC 2.3.1.179). Catalysed by 3-oxoacyl-[acyl-carrier-protein] synthase II: 109147722, 109147729, 109148205, 109156244, 109161251, 109164929, 109165795, 109166360, 109188388, 109190539, 109192394, 109192517.
Step 10: 3-Oxooctanoyl-[acp] <=> (3R)-3-Hydroxyoctanoyl-[acyl-carrier protein]. (3R)-3-Hydroxyoctanoyl-[acyl-carrier protein] + NADP+ <=> 3-Oxooctanoyl-[acp] + NADPH + H+ (R04536, EC 1.1.1.100). Catalysed by 3-oxoacyl-[acyl-carrier protein] reductase: 109147434, 109158661, 109159307, 109181907.
Step 11: (3R)-3-Hydroxyoctanoyl-[acyl-carrier protein] <=> trans-Oct-2-enoyl-[acp]. (3R)-3-Hydroxyoctanoyl-[acyl-carrier protein] <=> trans-Oct-2-enoyl-[acp] + H2O (R04537, EC 4.2.1.59). Catalysed by 3-hydroxyacyl-[acyl-carrier-protein] dehydratase: 109167019.
Step 12: trans-Oct-2-enoyl-[acp] <=> Octanoyl-[acp]. Octanoyl-[acp] + NAD+ <=> trans-Oct-2-enoyl-[acp] + NADH + H+ (R04958, EC 1.3.1.9). Catalysed by enoyl-[acyl-carrier protein] reductase I: 109160361, 109181670. Alternatively: Octanoyl-[acp] + NADP+ <=> trans-Oct-2-enoyl-[acp] + NADPH + H+ (R04959, EC 1.3.1.10, 1.3.1.-). Catalysed by enoyl-[acyl-carrier protein] reductase I: 109160361, 109181670; mitochondrial enoyl-[acyl-carrier protein] reductase / trans-2-enoyl-CoA reductase: 109192745.
Step 13: Octanoyl-[acp] + Malonyl-[acyl-carrier protein] <=> 3-Oxodecanoyl-[acp]. Octanoyl-[acp] + Malonyl-[acyl-carrier protein] <=> 3-Oxodecanoyl-[acp] + CO2 + Acyl-carrier protein (R04960, EC 2.3.1.179). Catalysed by 3-oxoacyl-[acyl-carrier-protein] synthase II: 109147722, 109147729, 109148205, 109156244, 109161251, 109164929, 109165795, 109166360, 109188388, 109190539, 109192394, 109192517.
Step 14: 3-Oxodecanoyl-[acp] <=> (3R)-3-Hydroxydecanoyl-[acyl-carrier protein]. (3R)-3-Hydroxydecanoyl-[acyl-carrier protein] + NADP+ <=> 3-Oxodecanoyl-[acp] + NADPH (R04534, EC 1.1.1.100). Catalysed by 3-oxoacyl-[acyl-carrier protein] reductase: 109147434, 109158661, 109159307, 109181907.
Step 15: (3R)-3-Hydroxydecanoyl-[acyl-carrier protein] <=> trans-Dec-2-enoyl-[acp]. (3R)-3-Hydroxydecanoyl-[acyl-carrier protein] <=> trans-Dec-2-enoyl-[acp] + H2O (R04535, EC 4.2.1.59). Catalysed by 3-hydroxyacyl-[acyl-carrier-protein] dehydratase: 109167019.
Step 16: trans-Dec-2-enoyl-[acp] <=> Decanoyl-[acp]. Decanoyl-[acp] + NAD+ <=> trans-Dec-2-enoyl-[acp] + NADH + H+ (R04961, EC 1.3.1.9). Catalysed by enoyl-[acyl-carrier protein] reductase I: 109160361, 109181670. Alternatively: Decanoyl-[acp] + NADP+ <=> trans-Dec-2-enoyl-[acp] + NADPH + H+ (R04962, EC 1.3.1.10, 1.3.1.-). Catalysed by enoyl-[acyl-carrier protein] reductase I: 109160361, 109181670; mitochondrial enoyl-[acyl-carrier protein] reductase / trans-2-enoyl-CoA reductase: 109192745.
Step 17: Decanoyl-[acp] + Malonyl-[acyl-carrier protein] <=> 3-Oxododecanoyl-[acp]. Decanoyl-[acp] + Malonyl-[acyl-carrier protein] <=> 3-Oxododecanoyl-[acp] + CO2 + Acyl-carrier protein (R04963, EC 2.3.1.179). Catalysed by 3-oxoacyl-[acyl-carrier-protein] synthase II: 109147722, 109147729, 109148205, 109156244, 109161251, 109164929, 109165795, 109166360, 109188388, 109190539, 109192394, 109192517.
Step 18: 3-Oxododecanoyl-[acp] <=> (3R)-3-Hydroxydodecanoyl-[acyl-carrier protein]. (3R)-3-Hydroxydodecanoyl-[acyl-carrier protein] + NADP+ <=> 3-Oxododecanoyl-[acp] + NADPH + H+ (R04964, EC 1.1.1.100). Catalysed by 3-oxoacyl-[acyl-carrier protein] reductase: 109147434, 109158661, 109159307, 109181907.
Step 19: (3R)-3-Hydroxydodecanoyl-[acyl-carrier protein] <=> trans-Dodec-2-enoyl-[acp]. (3R)-3-Hydroxydodecanoyl-[acyl-carrier protein] <=> trans-Dodec-2-enoyl-[acp] + H2O (R04965, EC 4.2.1.59). Catalysed by 3-hydroxyacyl-[acyl-carrier-protein] dehydratase: 109167019.
Step 20: trans-Dodec-2-enoyl-[acp] <=> Dodecanoyl-[acyl-carrier protein]. Dodecanoyl-[acyl-carrier protein] + NAD+ <=> trans-Dodec-2-enoyl-[acp] + NADH + H+ (R04724, EC 1.3.1.9). Catalysed by enoyl-[acyl-carrier protein] reductase I: 109160361, 109181670. Alternatively: Dodecanoyl-[acyl-carrier protein] + NADP+ <=> trans-Dodec-2-enoyl-[acp] + NADPH + H+ (R04725, EC 1.3.1.10, 1.3.1.-). Catalysed by enoyl-[acyl-carrier protein] reductase I: 109160361, 109181670; mitochondrial enoyl-[acyl-carrier protein] reductase / trans-2-enoyl-CoA reductase: 109192745.
Step 21: Dodecanoyl-[acyl-carrier protein] + Malonyl-[acyl-carrier protein] <=> 3-Oxotetradecanoyl-[acp]. Dodecanoyl-[acyl-carrier protein] + Malonyl-[acyl-carrier protein] <=> 3-Oxotetradecanoyl-[acp] + CO2 + Acyl-carrier protein (R04726, EC 2.3.1.179). Catalysed by 3-oxoacyl-[acyl-carrier-protein] synthase II: 109147722, 109147729, 109148205, 109156244, 109161251, 109164929, 109165795, 109166360, 109188388, 109190539, 109192394, 109192517.
Step 22: 3-Oxotetradecanoyl-[acp] <=> (3R)-3-Hydroxytetradecanoyl-[acyl-carrier protein]. (3R)-3-Hydroxytetradecanoyl-[acyl-carrier protein] + NADP+ <=> 3-Oxotetradecanoyl-[acp] + NADPH + H+ (R04566, EC 1.1.1.100). Catalysed by 3-oxoacyl-[acyl-carrier protein] reductase: 109147434, 109158661, 109159307, 109181907.
Step 23: (3R)-3-Hydroxytetradecanoyl-[acyl-carrier protein] <=> trans-Tetradec-2-enoyl-[acp]. (3R)-3-Hydroxytetradecanoyl-[acyl-carrier protein] <=> trans-Tetradec-2-enoyl-[acp] + H2O (R04568, EC 4.2.1.59). Catalysed by 3-hydroxyacyl-[acyl-carrier-protein] dehydratase: 109167019.
Step 24: trans-Tetradec-2-enoyl-[acp] <=> Tetradecanoyl-[acp]. Tetradecanoyl-[acp] + NAD+ <=> trans-Tetradec-2-enoyl-[acp] + NADH + H+ (R04966, EC 1.3.1.9). Catalysed by enoyl-[acyl-carrier protein] reductase I: 109160361, 109181670. Alternatively: Tetradecanoyl-[acp] + NADP+ <=> trans-Tetradec-2-enoyl-[acp] + NADPH + H+ (R04967, EC 1.3.1.10, 1.3.1.-). Catalysed by enoyl-[acyl-carrier protein] reductase I: 109160361, 109181670; mitochondrial enoyl-[acyl-carrier protein] reductase / trans-2-enoyl-CoA reductase: 109192745.
Step 25: Tetradecanoyl-[acp] + Malonyl-[acyl-carrier protein] <=> 3-Oxohexadecanoyl-[acp]. Tetradecanoyl-[acp] + Malonyl-[acyl-carrier protein] <=> 3-Oxohexadecanoyl-[acp] + CO2 + Acyl-carrier protein (R04968, EC 2.3.1.179). Catalysed by 3-oxoacyl-[acyl-carrier-protein] synthase II: 109147722, 109147729, 109148205, 109156244, 109161251, 109164929, 109165795, 109166360, 109188388, 109190539, 109192394, 109192517.
Step 26: 3-Oxohexadecanoyl-[acp] <=> (3R)-3-Hydroxypalmitoyl-[acyl-carrier protein]. (3R)-3-Hydroxypalmitoyl-[acyl-carrier protein] + NADP+ <=> 3-Oxohexadecanoyl-[acp] + NADPH + H+ (R04543, EC 1.1.1.100). Catalysed by 3-oxoacyl-[acyl-carrier protein] reductase: 109147434, 109158661, 109159307, 109181907.
Step 27: (3R)-3-Hydroxypalmitoyl-[acyl-carrier protein] <=> trans-Hexadec-2-enoyl-[acp]. (3R)-3-Hydroxypalmitoyl-[acyl-carrier protein] <=> trans-Hexadec-2-enoyl-[acp] + H2O (R04544, EC 4.2.1.59). Catalysed by 3-hydroxyacyl-[acyl-carrier-protein] dehydratase: 109167019.
Step 28: trans-Hexadec-2-enoyl-[acp] <=> Hexadecanoyl-[acp]. Hexadecanoyl-[acp] + NAD+ <=> trans-Hexadec-2-enoyl-[acp] + NADH + H+ (R04969, EC 1.3.1.9). Catalysed by enoyl-[acyl-carrier protein] reductase I: 109160361, 109181670. Alternatively: Hexadecanoyl-[acp] + NADP+ <=> trans-Hexadec-2-enoyl-[acp] + NADPH + H+ (R04970, EC 1.3.1.10, 1.3.1.-). Catalysed by enoyl-[acyl-carrier protein] reductase I: 109160361, 109181670; mitochondrial enoyl-[acyl-carrier protein] reductase / trans-2-enoyl-CoA reductase: 109192745.

beta-Oxidation (module M00087, complete in this genome)
Step 1: Palmitoyl-CoA <=> trans-Hexadec-2-enoyl-CoA. Palmitoyl-CoA + FAD <=> trans-Hexadec-2-enoyl-CoA + FADH2 (R01279, EC 1.3.3.6, 1.3.8.7). Catalysed by acyl-CoA oxidase: 109147083, 109153232, 109167772, 109167798, 109173202, 109177818, 109178501, 109182024, 109182026, 109188142; acyl-CoA dehydrogenase: 109155797.
Step 2: trans-Hexadec-2-enoyl-CoA <=> (S)-3-Hydroxyhexadecanoyl-CoA. (S)-3-Hydroxyhexadecanoyl-CoA <=> trans-Hexadec-2-enoyl-CoA + H2O (R04738, EC 4.2.1.17). Catalysed by enoyl-CoA hydratase: 109169697; enoyl-CoA hydratase/3-hydroxyacyl-CoA dehydrogenase: 109148091, 109175130, 109178676, 109178711, 109179559, 109191370.
Step 3: (S)-3-Hydroxyhexadecanoyl-CoA <=> 3-Oxopalmitoyl-CoA. (S)-3-Hydroxyhexadecanoyl-CoA + NAD+ <=> 3-Oxopalmitoyl-CoA + NADH + H+ (R04737, EC 1.1.1.211, 1.1.1.35). Catalysed by enoyl-CoA hydratase/3-hydroxyacyl-CoA dehydrogenase: 109148091, 109175130, 109178676, 109178711, 109179559, 109191370.
Step 4: 3-Oxopalmitoyl-CoA <=> Tetradecanoyl-CoA + Acetyl-CoA. Tetradecanoyl-CoA + Acetyl-CoA <=> CoA + 3-Oxopalmitoyl-CoA (R03991, EC 2.3.1.16). Catalysed by acetyl-CoA acyltransferase 1: 109161877, 109175815.
Step 5: Tetradecanoyl-CoA <=> trans-Tetradec-2-enoyl-CoA. Tetradecanoyl-CoA + FAD <=> trans-Tetradec-2-enoyl-CoA + FADH2 (R03990, EC 1.3.3.6, 1.3.8.7). Catalysed by acyl-CoA oxidase: 109147083, 109153232, 109167772, 109167798, 109173202, 109177818, 109178501, 109182024, 109182026, 109188142; acyl-CoA dehydrogenase: 109155797.
Step 6: trans-Tetradec-2-enoyl-CoA <=> (S)-3-Hydroxytetradecanoyl-CoA. (S)-3-Hydroxytetradecanoyl-CoA <=> trans-Tetradec-2-enoyl-CoA + H2O (R04740, EC 4.2.1.17). Catalysed by enoyl-CoA hydratase: 109169697; enoyl-CoA hydratase/3-hydroxyacyl-CoA dehydrogenase: 109148091, 109175130, 109178676, 109178711, 109179559, 109191370.
Step 7: (S)-3-Hydroxytetradecanoyl-CoA <=> 3-Oxotetradecanoyl-CoA. (S)-3-Hydroxytetradecanoyl-CoA + NAD+ <=> 3-Oxotetradecanoyl-CoA + NADH (R04739, EC 1.1.1.211, 1.1.1.35). Catalysed by enoyl-CoA hydratase/3-hydroxyacyl-CoA dehydrogenase: 109148091, 109175130, 109178676, 109178711, 109179559, 109191370.
Step 8: 3-Oxotetradecanoyl-CoA <=> Lauroyl-CoA + Acetyl-CoA. Lauroyl-CoA + Acetyl-CoA <=> CoA + 3-Oxotetradecanoyl-CoA (R03858, EC 2.3.1.16). Catalysed by acetyl-CoA acyltransferase 1: 109161877, 109175815.
Step 9: Lauroyl-CoA <=> 2-trans-Dodecenoyl-CoA. Lauroyl-CoA + FAD <=> 2-trans-Dodecenoyl-CoA + FADH2 (R03857, EC 1.3.3.6, 1.3.8.7). Catalysed by acyl-CoA oxidase: 109147083, 109153232, 109167772, 109167798, 109173202, 109177818, 109178501, 109182024, 109182026, 109188142; acyl-CoA dehydrogenase: 109155797.
Step 10: 2-trans-Dodecenoyl-CoA <=> (S)-3-Hydroxydodecanoyl-CoA. (S)-3-Hydroxydodecanoyl-CoA <=> 2-trans-Dodecenoyl-CoA + H2O (R04170, EC 4.2.1.17). Catalysed by enoyl-CoA hydratase: 109169697; enoyl-CoA hydratase/3-hydroxyacyl-CoA dehydrogenase: 109148091, 109175130, 109178676, 109178711, 109179559, 109191370.
Step 11: (S)-3-Hydroxydodecanoyl-CoA <=> 3-Oxododecanoyl-CoA. (S)-3-Hydroxydodecanoyl-CoA + NAD+ <=> 3-Oxododecanoyl-CoA + NADH + H+ (R04741, EC 1.1.1.211, 1.1.1.35). Catalysed by enoyl-CoA hydratase/3-hydroxyacyl-CoA dehydrogenase: 109148091, 109175130, 109178676, 109178711, 109179559, 109191370.
Step 12: 3-Oxododecanoyl-CoA <=> Decanoyl-CoA + Acetyl-CoA. Decanoyl-CoA + Acetyl-CoA <=> CoA + 3-Oxododecanoyl-CoA (R04742, EC 2.3.1.16). Catalysed by acetyl-CoA acyltransferase 1: 109161877, 109175815.
Step 13: Decanoyl-CoA <=> trans-Dec-2-enoyl-CoA. Decanoyl-CoA + FAD <=> trans-Dec-2-enoyl-CoA + FADH2 (R04754, EC 1.3.3.6, 1.3.8.7). Catalysed by acyl-CoA oxidase: 109147083, 109153232, 109167772, 109167798, 109173202, 109177818, 109178501, 109182024, 109182026, 109188142; acyl-CoA dehydrogenase: 109155797.
Step 14: trans-Dec-2-enoyl-CoA <=> (S)-Hydroxydecanoyl-CoA. (S)-Hydroxydecanoyl-CoA <=> trans-Dec-2-enoyl-CoA + H2O (R04744, EC 4.2.1.17). Catalysed by enoyl-CoA hydratase: 109169697; enoyl-CoA hydratase/3-hydroxyacyl-CoA dehydrogenase: 109148091, 109175130, 109178676, 109178711, 109179559, 109191370.
Step 15: (S)-Hydroxydecanoyl-CoA <=> 3-Oxodecanoyl-CoA. (S)-Hydroxydecanoyl-CoA + NAD+ <=> 3-Oxodecanoyl-CoA + NADH + H+ (R04743, EC 1.1.1.211, 1.1.1.35). Catalysed by enoyl-CoA hydratase/3-hydroxyacyl-CoA dehydrogenase: 109148091, 109175130, 109178676, 109178711, 109179559, 109191370.
Step 16: 3-Oxodecanoyl-CoA <=> Octanoyl-CoA + Acetyl-CoA. Octanoyl-CoA + Acetyl-CoA <=> CoA + 3-Oxodecanoyl-CoA (R03778, EC 2.3.1.16). Catalysed by acetyl-CoA acyltransferase 1: 109161877, 109175815.
Step 17: Octanoyl-CoA <=> trans-Oct-2-enoyl-CoA. Octanoyl-CoA + FAD <=> trans-Oct-2-enoyl-CoA + FADH2 (R03777, EC 1.3.3.6, 1.3.8.7). Catalysed by acyl-CoA oxidase: 109147083, 109153232, 109167772, 109167798, 109173202, 109177818, 109178501, 109182024, 109182026, 109188142; acyl-CoA dehydrogenase: 109155797.
Step 18: trans-Oct-2-enoyl-CoA <=> (S)-3-Hydroxyoctanoyl-CoA. (S)-3-Hydroxyoctanoyl-CoA <=> trans-Oct-2-enoyl-CoA + H2O (R04746, EC 4.2.1.17). Catalysed by enoyl-CoA hydratase: 109169697; enoyl-CoA hydratase/3-hydroxyacyl-CoA dehydrogenase: 109148091, 109175130, 109178676, 109178711, 109179559, 109191370.
Step 19: (S)-3-Hydroxyoctanoyl-CoA <=> 3-Oxooctanoyl-CoA. (S)-3-Hydroxyoctanoyl-CoA + NAD+ <=> 3-Oxooctanoyl-CoA + NADH + H+ (R04745, EC 1.1.1.211, 1.1.1.35). Catalysed by enoyl-CoA hydratase/3-hydroxyacyl-CoA dehydrogenase: 109148091, 109175130, 109178676, 109178711, 109179559, 109191370.
Step 20: 3-Oxooctanoyl-CoA <=> Hexanoyl-CoA + Acetyl-CoA. Hexanoyl-CoA + Acetyl-CoA <=> CoA + 3-Oxooctanoyl-CoA (R04747, EC 2.3.1.16). Catalysed by acetyl-CoA acyltransferase 1: 109161877, 109175815.
Step 21: Hexanoyl-CoA <=> trans-Hex-2-enoyl-CoA. Hexanoyl-CoA + FAD <=> trans-Hex-2-enoyl-CoA + FADH2 (R04751, EC 1.3.3.6, 1.3.8.7). Catalysed by acyl-CoA oxidase: 109147083, 109153232, 109167772, 109167798, 109173202, 109177818, 109178501, 109182024, 109182026, 109188142; acyl-CoA dehydrogenase: 109155797.
Step 22: trans-Hex-2-enoyl-CoA <=> (S)-Hydroxyhexanoyl-CoA. (S)-Hydroxyhexanoyl-CoA <=> trans-Hex-2-enoyl-CoA + H2O (R04749, EC 4.2.1.17). Catalysed by enoyl-CoA hydratase: 109169697; enoyl-CoA hydratase/3-hydroxyacyl-CoA dehydrogenase: 109148091, 109175130, 109178676, 109178711, 109179559, 109191370.
Step 23: (S)-Hydroxyhexanoyl-CoA <=> 3-Oxohexanoyl-CoA. (S)-Hydroxyhexanoyl-CoA + NAD+ <=> 3-Oxohexanoyl-CoA + NADH + H+ (R04748, EC 1.1.1.211, 1.1.1.35). Catalysed by enoyl-CoA hydratase/3-hydroxyacyl-CoA dehydrogenase: 109148091, 109175130, 109178676, 109178711, 109179559, 109191370.
Step 24: 3-Oxohexanoyl-CoA <=> Butanoyl-CoA + Acetyl-CoA. Acetyl-CoA + Butanoyl-CoA <=> CoA + 3-Oxohexanoyl-CoA (R01177, EC 2.3.1.16, 2.3.1.9). Catalysed by acetyl-CoA C-acetyltransferase: 109158912, 109162810, 109188038; acetyl-CoA acyltransferase 1: 109161877, 109175815.
Step 25: Butanoyl-CoA <=> Crotonoyl-CoA. Butanoyl-CoA + FAD <=> FADH2 + Crotonoyl-CoA (R01175, EC 1.3.3.6, 1.3.8.7). Catalysed by acyl-CoA oxidase: 109147083, 109153232, 109167772, 109167798, 109173202, 109177818, 109178501, 109182024, 109182026, 109188142; acyl-CoA dehydrogenase: 109155797.
Step 26: Crotonoyl-CoA <=> (S)-3-Hydroxybutanoyl-CoA. (S)-3-Hydroxybutanoyl-CoA <=> Crotonoyl-CoA + H2O (R03026, EC 4.2.1.17). Catalysed by enoyl-CoA hydratase: 109169697; enoyl-CoA hydratase/3-hydroxyacyl-CoA dehydrogenase: 109148091, 109175130, 109178676, 109178711, 109179559, 109191370.
Step 27: (S)-3-Hydroxybutanoyl-CoA <=> Acetoacetyl-CoA. (S)-3-Hydroxybutanoyl-CoA + NAD+ <=> Acetoacetyl-CoA + NADH + H+ (R01975, EC 1.1.1.35). Catalysed by enoyl-CoA hydratase/3-hydroxyacyl-CoA dehydrogenase: 109148091, 109175130, 109178676, 109178711, 109179559, 109191370.
Step 28: Acetoacetyl-CoA <=> Acetyl-CoA. 2 Acetyl-CoA <=> CoA + Acetoacetyl-CoA (R00238, EC 2.3.1.16, 2.3.1.9). Catalysed by acetyl-CoA C-acetyltransferase: 109158912, 109162810, 109188038; acetyl-CoA acyltransferase 1: 109161877, 109175815.

Phytosterol biosynthesis, squalene 2,3-epoxide => campesterol/sitosterol (module M00917, complete in this genome)
Step 1: (S)-2,3-Epoxysqualene <=> Cycloartenol (R03200, EC 5.4.99.8). Catalysed by cycloartenol synthase: 109146818, 109146832, 109191683.
Step 2: Cycloartenol <=> 24-Methylidenecycloartanol. Cycloartenol + S-Adenosyl-L-methionine <=> 24-Methylidenecycloartanol + S-Adenosyl-L-homocysteine (R07481, EC 2.1.1.41). Catalysed by sterol 24-C-methyltransferase: 109156026, 109156027.
Step 3: 24-Methylidenecycloartanol <=> 3beta-Hydroxy-4beta,14alpha-dimethyl-9beta,19-cyclo-5alpha-ergost-24(24(1))-en-4alpha-carboxylate. 24-Methylidenecycloartanol + 6 Ferrocytochrome b5 + 3 Oxygen + 6 H+ <=> 3beta-Hydroxy-4beta,14alpha-dimethyl-9beta,19-cyclo-5alpha-ergost-24(24(1))-en-4alpha-carboxylate + 6 Ferricytochrome b5 + 4 H2O (R12377, EC 1.14.18.10). Catalysed by plant 4,4-dimethylsterol C-4alpha-methyl-monooxygenase: 109147072, 109149049, 109165996.
Step 4: 3beta-Hydroxy-4beta,14alpha-dimethyl-9beta,19-cyclo-5alpha-ergost-24(24(1))-en-4alpha-carboxylate <=> Cycloeucalenone. 3beta-Hydroxy-4beta,14alpha-dimethyl-9beta,19-cyclo-5alpha-ergost-24(24(1))-en-4alpha-carboxylate + NAD+ <=> Cycloeucalenone + NADH + CO2 + H+ (R12371, EC 1.1.1.418). Catalysed by plant 3beta-hydroxysteroid-4alpha-carboxylate 3-dehydrogenase: 109161741, 109184677.
Step 5: Cycloeucalenone <=> Cycloeucalenol. Reaction R12399. No gene is listed for this step.
Step 6: Cycloeucalenol <=> Obtusifoliol (R03775, EC 5.5.1.9). Catalysed by cycloeucalenol cycloisomerase: 109158212.
Step 7: Obtusifoliol <=> 4alpha-Methyl-5alpha-ergosta-8,14,24(28)-trien-3beta-ol. Obtusifoliol + 3 [Reduced NADPH---hemoprotein reductase] + 3 Oxygen <=> 4alpha-Methyl-5alpha-ergosta-8,14,24(28)-trien-3beta-ol + Formate + 3 [Oxidized NADPH---hemoprotein reductase] + 4 H2O (R05731, EC 1.14.14.154). Catalysed by sterol 14alpha-demethylase: 109176104.
Step 8: 4alpha-Methyl-5alpha-ergosta-8,14,24(28)-trien-3beta-ol <=> 4alpha-Methylfecosterol. 4alpha-Methyl-5alpha-ergosta-8,14,24(28)-trien-3beta-ol + NADPH + H+ <=> 4alpha-Methylfecosterol + NADP+ (R07483, EC 1.3.1.70). Catalysed by Delta14-sterol reductase: 109149432.
Step 9: 4alpha-Methylfecosterol <=> 24-Methylenelophenol (R07484, EC 5.3.3.5). Catalysed by cholestenol Delta-isomerase: 109182765.
Step 10: 24-Methylenelophenol <=> 24-Ethylidenelophenol. S-Adenosyl-L-methionine + 24-Methylenelophenol <=> S-Adenosyl-L-homocysteine + 24-Ethylidenelophenol (R05776, EC 2.1.1.143). Catalysed by 24-methylenesterol C-methyltransferase: 109162135.
Step 11: 24-Ethylidenelophenol <=> 4alpha-Carboxy-stigmasta-7,24(24(1))-dien-3beta-ol. 24-Ethylidenelophenol + 6 Ferrocytochrome b5 + 3 Oxygen + 6 H+ <=> 4alpha-Carboxy-stigmasta-7,24(24(1))-dien-3beta-ol + 6 Ferricytochrome b5 + 4 H2O (R12379, EC 1.14.18.11). Catalysed by plant 4alpha-monomethylsterol monooxygenase: 109156240, 109157995, 109166491.
Step 12: 4alpha-Carboxy-stigmasta-7,24(24(1))-dien-3beta-ol <=> Avenastenone. 4alpha-Carboxy-stigmasta-7,24(24(1))-dien-3beta-ol + NAD+ <=> Avenastenone + NADH + CO2 + H+ (R12376, EC 1.1.1.418). Catalysed by plant 3beta-hydroxysteroid-4alpha-carboxylate 3-dehydrogenase: 109161741, 109184677.
Step 13: Avenastenone <=> Delta7-Avenasterol. Reaction R12401. No gene is listed for this step.
Step 14: Delta7-Avenasterol <=> 5-Dehydroavenasterol. Delta7-Avenasterol + 2 Ferrocytochrome b5 + Oxygen + 2 H+ <=> 5-Dehydroavenasterol + 2 Ferricytochrome b5 + 2 H2O (R07486, EC 1.14.19.20). Catalysed by Delta7-sterol 5-desaturase: 109168439, 109174285.
Step 15: 5-Dehydroavenasterol <=> Isofucosterol (R07487, EC 1.3.1.21). Catalysed by 7-dehydrocholesterol reductase: 109190803.
Step 16: Isofucosterol <=> beta-Sitosterol. Isofucosterol + NADPH + H+ <=> beta-Sitosterol + NADP+ (R07488, EC 1.3.1.-). Catalysed by Delta24-sterol reductase: 109164986.
Step 17: From the product of step 9: 24-Methylenelophenol <=> 3beta-Hydroxyergosta-7,24(24(1))-dien-4alpha-carboxylate. 24-Methylenelophenol + 6 Ferrocytochrome b5 + 3 Oxygen + 6 H+ <=> 3beta-Hydroxyergosta-7,24(24(1))-dien-4alpha-carboxylate + 6 Ferricytochrome b5 + 4 H2O (R12378, EC 1.14.18.11). Catalysed by plant 4alpha-monomethylsterol monooxygenase: 109156240, 109157995, 109166491.
Step 18: 3beta-Hydroxyergosta-7,24(24(1))-dien-4alpha-carboxylate <=> Episterone. 3beta-Hydroxyergosta-7,24(24(1))-dien-4alpha-carboxylate + NAD+ <=> Episterone + NADH + CO2 + H+ (R12375, EC 1.1.1.418). Catalysed by plant 3beta-hydroxysteroid-4alpha-carboxylate 3-dehydrogenase: 109161741, 109184677.
Step 19: Episterone <=> Episterol. Reaction R12400. No gene is listed for this step.
Step 20: Episterol <=> 5-Dehydroepisterol. Episterol + 2 Ferrocytochrome b5 + Oxygen + 2 H+ <=> 5-Dehydroepisterol + 2 Ferricytochrome b5 + 2 H2O (R07491, EC 1.14.19.20). Catalysed by Delta7-sterol 5-desaturase: 109168439, 109174285.
Step 21: 5-Dehydroepisterol <=> 24-Methylenecholesterol (R07492, EC 1.3.1.21). Catalysed by 7-dehydrocholesterol reductase: 109190803.
Step 22: 24-Methylenecholesterol <=> Campesterol. 24-Methylenecholesterol + NADPH + H+ <=> Campesterol + NADP+ (R07493, EC 1.3.1.-). Catalysed by Delta24-sterol reductase: 109164986.

Jasmonic acid biosynthesis (module M00113, complete in this genome)
Step 1: (9Z,12Z,15Z)-Octadecatrienoic acid <=> 13(S)-HPOT. (9Z,12Z,15Z)-Octadecatrienoic acid + Oxygen <=> 13(S)-HPOT (R07869, EC 1.13.11.12). Catalysed by lipoxygenase: 109148807, 109173611, 109188245, 109192488, 109194054.
Step 2: 13(S)-HPOT <=> (9Z,15Z)-(13S)-12,13-Epoxyoctadeca-9,11,15-trienoic acid. 13(S)-HPOT <=> (9Z,15Z)-(13S)-12,13-Epoxyoctadeca-9,11,15-trienoic acid + H2O (R07863, EC 4.2.1.92). Catalysed by hydroperoxide dehydratase: 109149494, AOS (109152956), 109161754, 109165218, 109165219, 109181754, 109182034.
Step 3: (9Z,15Z)-(13S)-12,13-Epoxyoctadeca-9,11,15-trienoic acid <=> (9S,13S,15Z)-12-Oxophyto-10,15-dienoate (R03402, EC 5.3.99.6). Catalysed by allene oxide cyclase: 109151137, AOC (109168506).
Step 4: (9S,13S,15Z)-12-Oxophyto-10,15-dienoate <=> (9S,13S,15Z)-12-Oxo-10,11-dihydrophyto-15-enoate. (9S,13S,15Z)-12-Oxo-10,11-dihydrophyto-15-enoate + NADP+ <=> (9S,13S,15Z)-12-Oxophyto-10,15-dienoate + NADPH + H+ (R03401, EC 1.3.1.42). Catalysed by 12-oxophytodienoic acid reductase: 109159722, 109159742, 109172035, 109172037, 109172038, 109172039, 109172040, 109178726, 109184047.
Step 5: (9S,13S,15Z)-12-Oxo-10,11-dihydrophyto-15-enoate <=> OPC8-CoA. ATP + (9S,13S,15Z)-12-Oxo-10,11-dihydrophyto-15-enoate + CoA <=> AMP + Diphosphate + OPC8-CoA (R07887, EC 6.2.1.-). Catalysed by OPC-8:0 CoA ligase 1: 109169280, 109192559.
Step 6: OPC8-CoA <=> trans-2-Enoyl-OPC8-CoA. OPC8-CoA + FAD <=> trans-2-Enoyl-OPC8-CoA + FADH2 (R07888, EC 1.3.3.6). Catalysed by acyl-CoA oxidase: 109147083, 109153232, 109167772, 109167798, 109173202, 109177818, 109178501, 109182024, 109182026, 109188142.
Step 7: trans-2-Enoyl-OPC8-CoA => 3-Oxo-OPC8-CoA. 3-Hydroxy-OPC8-CoA <=> trans-2-Enoyl-OPC8-CoA + H2O (R07889, EC 4.2.1.17). Catalysed by enoyl-CoA hydratase/3-hydroxyacyl-CoA dehydrogenase: 109148091, 109175130, 109178676, 109178711, 109179559, 109191370. Alternatively: 3-Hydroxy-OPC8-CoA + NAD+ <=> 3-Oxo-OPC8-CoA + NADH + H+ (R07890, EC 1.1.1.211, 1.1.1.35). Catalysed by enoyl-CoA hydratase/3-hydroxyacyl-CoA dehydrogenase: 109148091, 109175130, 109178676, 109178711, 109179559, 109191370.
Step 8: 3-Oxo-OPC8-CoA <=> OPC6-CoA. OPC6-CoA + Acetyl-CoA <=> CoA + 3-Oxo-OPC8-CoA (R07891, EC 2.3.1.16). Catalysed by acetyl-CoA acyltransferase 1: 109161877, 109175815.
Step 9: OPC6-CoA <=> trans-2-Enoyl-OPC6-CoA. OPC6-CoA + FAD <=> trans-2-Enoyl-OPC6-CoA + FADH2 (R07892, EC 1.3.3.6). Catalysed by acyl-CoA oxidase: 109147083, 109153232, 109167772, 109167798, 109173202, 109177818, 109178501, 109182024, 109182026, 109188142.
Step 10: trans-2-Enoyl-OPC6-CoA => 3-Oxo-OPC6-CoA. 3-Hydroxy-OPC6-CoA <=> trans-2-Enoyl-OPC6-CoA + H2O (R07893, EC 4.2.1.17). Catalysed by enoyl-CoA hydratase/3-hydroxyacyl-CoA dehydrogenase: 109148091, 109175130, 109178676, 109178711, 109179559, 109191370. Alternatively: 3-Hydroxy-OPC6-CoA + NAD+ <=> 3-Oxo-OPC6-CoA + NADH + H+ (R07894, EC 1.1.1.211, 1.1.1.35). Catalysed by enoyl-CoA hydratase/3-hydroxyacyl-CoA dehydrogenase: 109148091, 109175130, 109178676, 109178711, 109179559, 109191370.
Step 11: 3-Oxo-OPC6-CoA <=> OPC4-CoA. OPC4-CoA + Acetyl-CoA <=> CoA + 3-Oxo-OPC6-CoA (R07895, EC 2.3.1.16). Catalysed by acetyl-CoA acyltransferase 1: 109161877, 109175815.
Step 12: OPC4-CoA <=> trans-2-Enoyl-OPC4-CoA. OPC4-CoA + FAD <=> trans-2-Enoyl-OPC4-CoA + FADH2 (R07896, EC 1.3.3.6). Catalysed by acyl-CoA oxidase: 109147083, 109153232, 109167772, 109167798, 109173202, 109177818, 109178501, 109182024, 109182026, 109188142.
Step 13: trans-2-Enoyl-OPC4-CoA => 3-Oxo-OPC4-CoA. 3-Hydroxy-OPC4-CoA <=> trans-2-Enoyl-OPC4-CoA + H2O (R07897, EC 4.2.1.17). Catalysed by enoyl-CoA hydratase/3-hydroxyacyl-CoA dehydrogenase: 109148091, 109175130, 109178676, 109178711, 109179559, 109191370. Alternatively: 3-Hydroxy-OPC4-CoA + NAD+ <=> 3-Oxo-OPC4-CoA + NADH + H+ (R07898, EC 1.1.1.211, 1.1.1.35). Catalysed by enoyl-CoA hydratase/3-hydroxyacyl-CoA dehydrogenase: 109148091, 109175130, 109178676, 109178711, 109179559, 109191370.
Step 14: 3-Oxo-OPC4-CoA <=> (+)-7-Isojasmonic acid CoA. (+)-7-Isojasmonic acid CoA + Acetyl-CoA <=> CoA + 3-Oxo-OPC4-CoA (R07899, EC 2.3.1.16). Catalysed by acetyl-CoA acyltransferase 1: 109161877, 109175815.
Step 15: (+)-7-Isojasmonic acid CoA <=> (+)-7-Isojasmonic acid. Reaction R07902. No gene is listed for this step.

N-glycan precursor biosynthesis (module M00055, complete in this genome)
Step 1: Dolichyl phosphate <=> N-Acetyl-D-glucosaminyldiphosphodolichol. UDP-N-acetyl-alpha-D-glucosamine + Dolichyl phosphate <=> UMP + N-Acetyl-D-glucosaminyldiphosphodolichol (R05969, EC 2.7.8.15). Catalysed by UDP-N-acetylglucosamine--dolichyl-phosphate N-acetylglucosaminephosphotransferase: 109163946, 109174138, 109181676.
